A KEGG organism pathway
Organism: Curtobacterium sp. SGAir0471 (Prokaryotes > Bacteria > Actinomycetota > Curtobacterium)
Derived from the reference map by orthology, which does not show that the pathway is active here.

Reactions:
* Ammonia => L-Glutamine. ATP + L-Glutamate + Ammonia <=> ADP + Orthophosphate + L-Glutamine (R00253, EC 6.3.1.2). Catalysed by glutamine synthetase: glnA (C1N91_07005), glnA (C1N91_07030).
* L-Glutamate <=> Ammonia. L-Glutamate + NAD+ + H2O <=> 2-Oxoglutarate + Ammonia + NADH + H+ (R00243, EC 1.4.1.3). Catalysed by glutamate dehydrogenase (NAD(P)+): C1N91_07860.
* L-Glutamate <=> Ammonia. L-Glutamate + NADP+ + H2O <=> 2-Oxoglutarate + Ammonia + NADPH + H+ (R00248, EC 1.4.1.13, 1.4.1.3). Catalysed by glutamate dehydrogenase (NAD(P)+): C1N91_07860; glutamate synthase (NADPH) large chain: C1N91_08770, C1N91_13285; glutamate synthase (NADPH) small chain: gltD (C1N91_08765).
* L-Glutamine => L-Glutamate. 2 L-Glutamate + NADP+ <=> L-Glutamine + 2-Oxoglutarate + NADPH + H+ (R00114, EC 1.4.1.13). Catalysed by glutamate synthase (NADPH) large chain: C1N91_08770, C1N91_13285; glutamate synthase (NADPH) small chain: gltD.
* CO2 => HCO3-. HCO3- + H+ <=> CO2 + H2O (R10092, EC 4.2.1.1). Catalysed by carbonic anhydrase: C1N91_03750.
* 2-Nitropropane => Nitrite. Ethylnitronate + Oxygen + Reduced FMN <=> Acetaldehyde + Nitrite + FMN + H2O (R00025, EC 1.13.12.16). Catalysed by nitronate monooxygenase: C1N91_13370.

Name of this pathway: Nitrogen metabolism - Curtobacterium sp. SGAir0471
KEGG pathway cug00910
Class: Metabolism > Energy metabolism
